# Pyruvate metabolism - Ehrlichia ruminantium Gardel
KEGG pathway erg00620
Organism: Ehrlichia ruminantium Gardel (Prokaryotes > Bacteria > Alphaproteobacteria > Ehrlichia)
Genes are placed on KEGG's reference pathway by orthology. The organism may not use every step.
Class: Metabolism > Carbohydrate metabolism

## Pyruvate oxidation, pyruvate => acetyl-CoA (module M00307, complete in this genome)
1) Pyruvate + Thiamin diphosphate => 2-(alpha-Hydroxyethyl)thiamine diphosphate. Pyruvate + Thiamin diphosphate <=> 2-(alpha-Hydroxyethyl)thiamine diphosphate + CO2 (R00014, EC 1.2.4.1). Catalysed by pyruvate dehydrogenase E1 component subunit alpha: pdhA (ERGA_CDS_07830); pyruvate dehydrogenase E1 component subunit beta: pdhB (ERGA_CDS_00910).
2) 2-(alpha-Hydroxyethyl)thiamine diphosphate + Enzyme N6-(lipoyl)lysine <=> [Dihydrolipoyllysine-residue acetyltransferase] S-acetyldihydrolipoyllysine + Thiamin diphosphate (R03270, EC 1.2.4.1). Catalysed by pyruvate dehydrogenase E1 component subunit alpha: pdhA; pyruvate dehydrogenase E1 component subunit beta: pdhB.
3) [Dihydrolipoyllysine-residue acetyltransferase] S-acetyldihydrolipoyllysine <=> Acetyl-CoA + Enzyme N6-(dihydrolipoyl)lysine. Acetyl-CoA + Enzyme N6-(dihydrolipoyl)lysine <=> CoA + [Dihydrolipoyllysine-residue acetyltransferase] S-acetyldihydrolipoyllysine (R02569, EC 2.3.1.12). Catalysed by pyruvate dehydrogenase E2 component (dihydrolipoyllysine-residue acetyltransferase): pdhC (ERGA_CDS_00580).
Alternative to steps 1-3: Pyruvate => Acetyl-CoA. Pyruvate + CoA + NAD+ <=> Acetyl-CoA + CO2 + NADH + H+ (R00209, EC 1.2.1.104). Catalysed by pyruvate dehydrogenase E1 component subunit alpha: pdhA; pyruvate dehydrogenase E1 component subunit beta: pdhB; dihydrolipoyl dehydrogenase: lpd (ERGA_CDS_01340), lpd (ERGA_CDS_05280); pyruvate dehydrogenase E2 component (dihydrolipoyllysine-residue acetyltransferase): pdhC.
4) Enzyme N6-(dihydrolipoyl)lysine <=> Enzyme N6-(lipoyl)lysine. Enzyme N6-(dihydrolipoyl)lysine + NAD+ <=> Enzyme N6-(lipoyl)lysine + NADH + H+ (R07618, EC 1.8.1.4). Catalysed by dihydrolipoyl dehydrogenase: lpd.

## CAM (Crassulacean acid metabolism), light (module M00169, complete in this genome)
1) (S)-Malate <=> Pyruvate + CO2. (S)-Malate + NADP+ <=> Pyruvate + CO2 + NADPH + H+ (R00216, EC 1.1.1.40). Catalysed by malate dehydrogenase (oxaloacetate-decarboxylating)(NADP+): tme (ERGA_CDS_01130).
2) Pyruvate <=> Phosphoenolpyruvate. ATP + Pyruvate + Orthophosphate <=> AMP + Phosphoenolpyruvate + Diphosphate (R00206, EC 2.7.9.1). Catalysed by pyruvate, orthophosphate dikinase: ppdK (ERGA_CDS_06940).

## Further reactions
Oxaloacetate <=> (S)-Malate. (S)-Malate + NAD+ <=> Oxaloacetate + NADH + H+ (R00342, EC 1.1.1.37). Catalysed by malate dehydrogenase: mdh (ERGA_CDS_04180).
(S)-Malate <=> Fumarate. (S)-Malate <=> Fumarate + H2O (R01082, EC 4.2.1.2). Catalysed by fumarate hydratase, class II: fumC (ERGA_CDS_06550).

## Modules complete in this genome
Pyruvate oxidation, pyruvate => acetyl-CoA (M00307)
CAM (Crassulacean acid metabolism), light (M00169)
